Cysteine and methionine metabolism in Yarrowia lipolytica CLIB122
Subsystem of blankName (JBiaggi/GECKO), a genome-scale metabolic model of Yarrowia lipolytica CLIB122. It holds 26 reactions and 19 genes.

1. homoserine O-trans-acetylase (549)
   L-homoserine + acetyl-CoA + 0.40134 prot_Q6C7H3 => O-acetyl-L-homoserine + CoA  (cytoplasm)
   Genes: YALI0E00836g

2. cystathionine gamma-synthase (311)
   L-cysteine + O-acetyl-L-homoserine + 0.141781 prot_Q6C8S4 => H+_p+1 + acetate + L-cystathionine  (cytoplasm)
   Genes: YALI0D17402g

3. adenosylmethionine decarboxylase (145)
   H+_p+1 + S-adenosyl-L-methionine + 7.59804 prot_Q6C579 => S-adenosylmethioninamine + CO2  (cytoplasm)
   Genes: YALI0E20361g

4. spermidine synthase (1001_EXP_1)
   S-adenosylmethioninamine + putrescine + 0.566629 prot_Q6C706 => H+_p+1 + 5'-S-methyl-5'-thioadenosine + spermidine  (cytoplasm)
   Genes: YALI0E04763g

5. O-succinylhomoserine lyase (L-cysteine) (reversible) (815_REV_EXP_1)
   H+_p+1 + L-cystathionine + succinate + 0.491772 prot_Q6CAR4 => L-cysteine + O-succinyl-L-homoserine  (cytoplasm)
   Genes: YALI0D00605g

6. O-succinylhomoserine lyase (L-cysteine) (815_EXP_1)
   L-cysteine + O-succinyl-L-homoserine + 0.190688 prot_Q6CAR4 => H+_p+1 + L-cystathionine + succinate  (cytoplasm)
   Genes: YALI0D00605g

7. O-succinylhomoserine lyase (L-cysteine) (reversible) (815_REV_EXP_2)
   H+_p+1 + L-cystathionine + succinate + 0.649307 prot_Q6C2Q9 => L-cysteine + O-succinyl-L-homoserine  (cytoplasm)
   Genes: YALI0F05874g

8. O-succinylhomoserine lyase (L-cysteine) (815_EXP_2)
   L-cysteine + O-succinyl-L-homoserine + 0.293138 prot_Q6C2Q9 => H+_p+1 + L-cystathionine + succinate  (cytoplasm)
   Genes: YALI0F05874g

9. cystathionine b-lyase (308)
   H2O + L-cystathionine + 0.5304 prot_Q6CAR4 => L-homocysteine + ammonium + pyruvate  (cytoplasm)
   Genes: YALI0D00605g

10. homocysteine S-methyltransferase (544)
   L-homocysteine + S-adenosyl-L-methionine + 256.54 prot_Q6C0D6 => H+_p+1 + S-adenosyl-L-homocysteine + L-methionine  (cytoplasm)
   Genes: YALI0F25641g

11. adenosylhomocysteinase (144)
   S-adenosyl-L-homocysteine + H2O + 3.02723 prot_Q6C211 => L-homocysteine + adenosine  (cytoplasm)
   Genes: YALI0F11759g

12. 5-methyltetrahydropteroyltriglutamate-homocysteine S-methyltransferase (85)
   5-methyltetrahydropteroyltri-L-glutamic acid + L-homocysteine + 8.2962 prot_Q6C638 => tetrahydropteroyltri-L-glutamic acid + L-methionine  (cytoplasm)
   Genes: YALI0E12683g

13. methionine adenosyltransferase (726)
   ATP + H2O + L-methionine + 0.913652 prot_Q6CEM5 => diphosphate + S-adenosyl-L-methionine + phosphate  (cytoplasm)
   Genes: YALI0B14509g

14. O-succinylhomoserine lyase (elimination) (iNL786)
   O-succinyl-L-homoserine + 42.2432 prot_Q6C5Q8 => ammonium + 2-oxobutanoate + succinate  (cytoplasm)
   Genes: YALI0E16016g Closed in the default model.

15. 5'-methylthioadenosine phosphorylase (75)
   5'-S-methyl-5'-thioadenosine + phosphate + 1.89445 prot_Q6CES3 => adenine + S-methyl-5-thio-alpha-D-ribose 1-phosphate  (cytoplasm)
   Genes: YALI0B13420g

16. 5-methylthioribose-1-phosphate isomerase (87)
   S-methyl-5-thio-alpha-D-ribose 1-phosphate + 24.5252 prot_Q6CGS4 => S-methyl-5-thio-D-ribulose 1-phosphate  (cytoplasm)
   Genes: YALI0A16698g

17. 5-methylthio-5-deoxy-D-ribulose 1-phosphate dehydratase (86)
   S-methyl-5-thio-D-ribulose 1-phosphate + 0.353668 prot_Q6CBB0 => 5-(methylsulfanyl)-2,3-dioxopentyl phosphate + H2O  (cytoplasm)
   Genes: YALI0C20427g

18. 2,3-diketo-5-methylthio-1-phosphopentane degradation reaction (13)
   5-(methylsulfanyl)-2,3-dioxopentyl phosphate + 3 H2O + 0.0116067 prot_Q6C8V1 + 0.00917751 prot_Q6CH03 => 6 H+_p+1 + 4-methylthio-2-oxobutanoate + formate + phosphate  (cytoplasm)
   Genes: YALI0A14498g and YALI0D16797g

19. 2-keto-4-methylthiobutyrate transamination (26)
   4-methylthio-2-oxobutanoate + L-glutamate + 0.834667 prot_standard => 2-oxoglutarate + L-methionine  (cytoplasm)

20. 5-methylthioribose-1-phosphate isomerase (reversible) (87_REV)
   S-methyl-5-thio-D-ribulose 1-phosphate + 4.12342 prot_Q6CGS4 => S-methyl-5-thio-alpha-D-ribose 1-phosphate  (cytoplasm)
   Genes: YALI0A16698g

21. spermidine synthase (1001_EXP_2)
   S-adenosylmethioninamine + putrescine + 0.402019 prot_Q6C3P7 => H+_p+1 + 5'-S-methyl-5'-thioadenosine + spermidine  (cytoplasm)
   Genes: YALI0E33143g

22. O-acetylhomoserine (thiol)-lyase (812)
   O-acetyl-L-homoserine + methanethiol + 1.01069 prot_Q6C7U9 => H+_p+1 + acetate + L-methionine  (cytoplasm)
   Genes: YALI0D25168g

23. O-acetylhomoserine (thiol)-lyase (813)
   O-acetyl-L-homoserine + hydrogen sulfide + 1.06461 prot_Q6C7U9 => H+_p+1 + L-homocysteine + acetate  (cytoplasm)
   Genes: YALI0D25168g

24. serine O-acetyltransferase (992)
   L-serine + acetyl-CoA + 0.834667 prot_standard => O-acetyl-L-serine + CoA  (cytoplasm)

25. cysteine synthase (312)
   hydrogen sulfide + O-acetyl-L-serine + 0.0550659 prot_Q6C7U9 => H+_p+1 + acetate + L-cysteine  (cytoplasm)
   Genes: YALI0D25168g

26. L-Serine hydro-lyase (R00590)
   L-serine + 2.23098 prot_Q6CE17 => dehydroalanine + H2O  (cytoplasm)
   Genes: YALI0B19360g

Genes: YALI0E04763g, YALI0E33143g, YALI0A14498g, YALI0D16797g, YALI0F11759g, YALI0E20361g, YALI0D00605g, YALI0D17402g, YALI0D25168g, YALI0F25641g, YALI0E00836g, YALI0B14509g, YALI0B13420g, YALI0F05874g, YALI0E12683g, YALI0C20427g, YALI0A16698g, YALI0B19360g, YALI0E16016g